Arginine and proline metabolism in Novosphingobium aromaticivorans DSM 12444
Subsystem of EMBL GEMs Novosphingobium aromaticivorans DSM 12444, a genome-scale metabolic model of Novosphingobium aromaticivorans DSM 12444. It holds 30 reactions and 31 genes.
The model file names no subsystems; reactions are grouped by the subsystem or pathway that their identifiers have in BiGG, VMH, KEGG or MetaCyc, so a group may be only a fragment of its pathway.

1. Acetylornithine deacetylase (ACODA), EC 3.5.1.16
   N2-Acetyl-L-ornithine + H2O => Acetate + Ornithine  (cytosol)
   Genes: WP_011444543.1

2. Ornithine carbamoyltransferase (OCBT), EC 2.1.3.3
   Carbamoyl phosphate + Ornithine <=> L-Citrulline + H+ + Phosphate  (cytosol)
   Genes: WP_011446779.1

3. Argininosuccinate synthase (ARGSS), EC 6.3.4.5
   L-Aspartate + ATP + L-Citrulline => AMP + N(omega)-(L-Arginino)succinate + H+ + Diphosphate  (cytosol)
   Genes: WP_011444854.1

4. Argininosuccinate lyase (ARGSL), EC 4.3.2.1
   N(omega)-(L-Arginino)succinate <=> L-Arginine + Fumarate  (cytosol)
   Genes: WP_049759535.1

5. Arginine succinyltransferase (AST), EC 2.3.1.109
   L-Arginine + Succinyl-CoA => CoA + H+ + N2-Succinyl-L-arginine  (cytosol)
   Genes: WP_011444542.1

6. Succinylarginine dihydrolase (SADH), EC 3.5.3.23
   2 H+ + 2 H2O + N2-Succinyl-L-arginine => CO2 + 2 Ammonium + N2-Succinyl-L-ornithine  (cytosol)
   Genes: WP_011444541.1 or WP_011446780.1

7. Succinylornithine transaminase (SOTA), EC 2.6.1.81
   2-Oxoglutarate + N2-Succinyl-L-ornithine => L-Glutamate + N2-Succinyl-L-glutamate 5-semialdehyde  (cytosol)
   Genes: WP_011444541.1 or WP_011446780.1

8. N-acetylglutamate synthase (ACGS), EC 2.3.1.1
   Acetyl-CoA + L-Glutamate => N-Acetyl-L-glutamate + CoA + H+  (cytosol)
   Genes: WP_011445641.1

9. Acetylglutamate kinase (ACGK), EC 2.7.2.8
   N-Acetyl-L-glutamate + ATP => N-Acetyl-L-glutamyl 5-phosphate + ADP  (cytosol)
   Genes: WP_011446934.1

10. N-acetyl-g-glutamyl-phosphate reductase (AGPR), EC 1.2.1.38
   N-Acetyl-L-glutamate 5-semialdehyde + NADP+ + Phosphate <=> N-Acetyl-L-glutamyl 5-phosphate + H+ + NADPH  (cytosol)
   Genes: WP_011444773.1

11. Acetylornithine transaminase (ACOTA), EC 2.6.1.11
   N2-Acetyl-L-ornithine + 2-Oxoglutarate <=> N-Acetyl-L-glutamate 5-semialdehyde + L-Glutamate  (cytosol)
   Genes: WP_011446780.1

12. N-acetylornithine deacetylase (NACODA)
   N-Acetyl-L-glutamate 5-semialdehyde + H2O => Acetate + L-Glutamate 5-semialdehyde  (cytosol)
   Genes: WP_011444543.1

13. L-glutamate 5-semialdehyde dehydratase (spontaneous) (G5SADs)
   L-Glutamate 5-semialdehyde => 1-Pyrroline-5-carboxylate + H+ + H2O  (cytosol)
   Genes: none (spontaneous)

14. 1-pyrroline-5-carboxylate dehydrogenase (P5CD), EC 1.5.1.12
   1-Pyrroline-5-carboxylate + 2 H2O + NAD+ => L-Glutamate + H+ + NADH  (cytosol)
   Genes: WP_011444365.1

15. Glutamate 5-kinase (GLU5K), EC 2.7.2.11
   ATP + L-Glutamate => ADP + L-Glutamate 5-phosphate  (cytosol)
   Genes: WP_011444805.1

16. Glutamate-5-semialdehyde dehydrogenase (G5SD), EC 1.2.1.41
   L-Glutamate 5-phosphate + H+ + NADPH => L-Glutamate 5-semialdehyde + NADP+ + Phosphate  (cytosol)
   Genes: WP_011443723.1

17. Pyrroline-5-carboxylate reductase (P5CR), EC 1.5.1.2
   1-Pyrroline-5-carboxylate + 2 H+ + NADPH => NADP+ + L-Proline  (cytosol)
   Genes: WP_011444801.1

18. Proline dehydrogenase (PROD2), EC 1.5.99.8
   FAD + L-Proline => 1-Pyrroline-5-carboxylate + FADH2 + H+  (cytosol)
   Genes: WP_011444365.1

19. Succinylglutamic semialdehyde dehydrogenase (SGSAD), EC 1.2.1.71
   H2O + NAD+ + N2-Succinyl-L-glutamate 5-semialdehyde => 2 H+ + NADH + N2-Succinyl-L-glutamate  (cytosol)
   Genes: WP_011444598.1

20. Succinylglutamate desuccinylase (SGDS), EC 3.5.1.96
   H2O + N2-Succinyl-L-glutamate => L-Glutamate + Succinate  (cytosol)

21. Ornithine Decarboxylase (ORNDC), EC 4.1.1.17
   H+ + Ornithine => CO2 + Putrescine  (cytosol)
   Genes: WP_011445444.1

22. Putrescine Transaminase (PTRCTA), EC 2.6.1.82
   2-Oxoglutarate + Putrescine => 4-Aminobutanal + L-Glutamate  (cytosol)

23. Aminobutyraldehyde dehydrogenase (ABUTD), EC 1.2.1.3
   4-Aminobutanal + H2O + NAD+ => 4-Aminobutanoate + 2 H+ + NADH  (cytosol)
   Genes: WP_011444856.1 or WP_011445342.1 or WP_011446145.1 or WP_011446509.1

24. 4-aminobutyrate transaminase (ABTA), EC 2.6.1.19
   4-Aminobutanoate + 2-Oxoglutarate => L-Glutamate + Succinic semialdehyde  (cytosol)
   Genes: WP_011446244.1

25. Succinate-semialdehyde dehydrogenase (NAD) (SSALx), EC 1.2.1.24
   H2O + NAD+ + Succinic semialdehyde => 2 H+ + NADH + Succinate  (cytosol)
   Genes: WP_010891035.1 or WP_011445342.1

26. Succinate-semialdehyde dehydrogenase (NADP) (SSALy), EC 1.2.1.79
   H2O + NADP+ + Succinic semialdehyde => 2 H+ + NADPH + Succinate  (cytosol)
   Genes: WP_010891035.1 or WP_011444763.1 or WP_011445342.1 or WP_011446245.1 or WP_011446575.1 or WP_041550106.1

27. Ornithine transaminase (ORNTA), EC 2.6.1.13
   2-Oxoglutarate + Ornithine => L-Glutamate + L-Glutamate 5-semialdehyde  (cytosol)
   Genes: WP_011446780.1

28. Aminopeptidase (pro-gly) (AMPTASEPG)
   H2O + L-Prolinylglycine => Glycine + L-Proline  (cytosol)
   Genes: WP_011444549.1 or WP_011444771.1 or WP_011446907.1

29. Arginine decarboxylase (ARGDCpp), EC 4.1.1.19
   L-Arginine + H+ => Agmatine + CO2  (periplasm)

30. Carbamoyl-phosphate synthase (glutamine-hydrolysing) (CBPS), EC 6.3.5.5
   2 ATP + L-Glutamine + H2O + Bicarbonate => 2 ADP + Carbamoyl phosphate + L-Glutamate + 2 H+ + Phosphate  (cytosol)
   Genes: WP_011445874.1 or WP_011445875.1 or (WP_011445874.1 and WP_011445875.1)